One subsystem of AGORA2 Akkermansia sp KLE1797, a genome-scale metabolic model of Akkermansia sp KLE1797, version 2.01: 5 reactions and 1 gene.

1. 5-Nucleotidase (dUMP), EC 3.1.3.5, 3.1.3.89
   dUMP + Water => Deoxyuridine + hydrogenphosphate  (cytosol)
   Genes: HMPREF3038_RS04935

2. 5-Nucleotidase (UMP), EC 3.1.3.5
   Water + UMP => hydrogenphosphate + Uridine  (cytosol)
   Genes: HMPREF3038_RS04935

3. 5-Nucleotidase (dCMP), EC 3.1.3.5, 3.1.3.89
   dCMP + Water => Deoxycytidine + hydrogenphosphate  (cytosol)
   Genes: HMPREF3038_RS04935

4. 5-Nucleotidase (CMP), EC 3.1.3.5, 3.1.3.91
   CMP + Water => Cytidine + hydrogenphosphate  (cytosol)
   Genes: HMPREF3038_RS04935

5. 5-Nucleotidase (dTMP), EC 3.1.3.35, 3.1.3.5, 3.1.3.89
   dTMP + Water => hydrogenphosphate + Thymidine  (cytosol)
   Genes: HMPREF3038_RS04935

Subsystem: Pyrimidine catabolism